De Novo Triacylglycerol Biosynthesis TG(20:3(8Z,11Z,14Z)/22:2(13Z,16Z)/20:4(5Z,8Z,11Z,14Z)) (SMP0035189, PW036091)

Organism: Homo sapiens
Category: Metabolic

Reactions
1. NADH + Dihydroxyacetone phosphate + Hydrogen Ion => NAD + Glycerol 3-phosphate; enzyme: Glycerol-3-phosphate dehydrogenase [NAD(+)], cytoplasmic (GPD1)
2. Dihomo-gamma-Linolenoyl-CoA + Glycerol 3-phosphate => Coenzyme A + LPA(20:3(8Z,11Z,14Z)/0:0); enzyme: Glycerol-3-phosphate acyltransferase 1, mitochondrial (GPAM)
3. Docosadienoyl-CoA + LPA(20:3(8Z,11Z,14Z)/0:0) => Coenzyme A + PA(20:3(8Z,11Z,14Z)/22:2(13Z,16Z)); enzyme: 1-acyl-sn-glycerol-3-phosphate acyltransferase alpha (AGPAT1)
4. Water + PA(20:3(8Z,11Z,14Z)/22:2(13Z,16Z)) => DG(20:3(8Z,11Z,14Z)/22:2(13Z,16Z)/0:0) + Phosphate; enzyme: Phosphatidate phosphatase LPIN1 (LPIN1)
5. Arachidonyl-CoA + DG(20:3(8Z,11Z,14Z)/22:2(13Z,16Z)/0:0) => Coenzyme A + TG(20:3(8Z,11Z,14Z)/22:2(13Z,16Z)/20:4(5Z,8Z,11Z,14Z)); enzyme: Diacylglycerol O-acyltransferase 1 (DGAT1)

Linked pathways
Glycolysis via Dihydroxyacetone phosphate

Proteins
Glycerol-3-phosphate acyltransferase 1, mitochondrial (GPAM, Q9HCL2); Glycerol-3-phosphate dehydrogenase [NAD(+)], cytoplasmic (GPD1, P21695); 1-acyl-sn-glycerol-3-phosphate acyltransferase alpha (AGPAT1, Q99943); Diacylglycerol O-acyltransferase 1 (DGAT1, O75907); Phosphatidate phosphatase LPIN1 (LPIN1, Q14693)

Metabolites
Arachidonyl-CoA; Coenzyme A; DG(20:3(8Z,11Z,14Z)/22:2(13Z,16Z)/0:0); Dihomo-gamma-Linolenoyl-CoA; Dihydroxyacetone phosphate; Docosadienoyl-CoA; Glycerol 3-phosphate; Hydrogen Ion; LPA(20:3(8Z,11Z,14Z)/0:0); NAD; NADH; PA(20:3(8Z,11Z,14Z)/22:2(13Z,16Z)); Phosphate; TG(20:3(8Z,11Z,14Z)/22:2(13Z,16Z)/20:4(5Z,8Z,11Z,14Z)); Water

Description
A triglyceride (TG, triacylglycerol, TAG, or triacylglyceride) is an ester derived from glycerol and three fatty acids. Triglycerides are the main constituents of body fat in humans and other animals, as well as vegetable fat. They are also present in the blood to enable the bidirectional transference of adipose fat and blood glucose from the liver, and are a major component of human skin oils. (Wikipedia) De novo biosynthesis of triglycerides is also known as the phosphatidic acid pathway, and it is mainly associated with the liver and adipose tissue. All membrane-localized enzymes are coloured dark green in the image. First, dihydroxyacetone phosphate (or glycerone phosphate) from glycolysis is used by the cytosolic enzyme glycerol-3-phosphate dehydrogenase [NAD(+)] to synthesize sn-glycerol 3-phosphate. Second, the mitochondrial outer membrane enzyme glycerol-3-phosphate acyltransferase esterifies an acyl-group to the sn-1 position of sn-glycerol 3-phosphate to form 1-acyl-sn-glycerol 3-phosphate (lysophosphatidic acid or LPA). The next three steps are localized to the endoplasmic reticulum membrane. The enzyme 1-acyl-sn-glycerol-3-phosphate acyltransferase converts LPA into phosphatidic acid (1,2-diacyl-sn-glycerol 3-phosphate) by esterifying an acyl-group to the sn-2 position of the glycerol backbone. Next, magnesium-dependent phosphatidate phosphatase catalyzes the conversion of phosphatidic acid into diacylglycerol. Last, the enzyme diacylglycerol O-acyltransferase synthesizes triacylglycerol from diacylglycerol and a fatty acyl-CoA.

References
PMID 18238778, PMID 21873652, PMID 16214399, PMID 8944226, PMID 24549054, PMID 7772607, PMID 14702039, PMID 17974005